Porphyrin and chlorophyll metabolism in Rhodopseudomonas palustris CGA009
Subsystem of KBase model GCF_000195775.1, a genome-scale metabolic model of Rhodopseudomonas palustris CGA009. It holds 45 reactions and 42 genes.
The model file names no subsystems; reactions are grouped by the subsystem or pathway that their identifiers have in BiGG, VMH, KEGG or MetaCyc, so a group may be only a fragment of its pathway.

- 4 H+ + UroporphyrinogenI <=> 4 CO2 + CoproporphyrinogenI in the cytosol. Uroporphyrinogen I carboxy-lyase (EC 4.1.1.37), encoded by TX73_RS07700. KEGG R04972.
- S-Adenosyl-L-methionine + Precorrin 2 <=> S-Adenosyl-homocysteine + H+ + Precorrin 3A in the cytosol. S-Adenosyl-L-methionine:precorrin-4 C20-methyltransferase (EC 2.1.1.130), encoded by TX73_RS10640. KEGG R03948.
- H2O + S-Adenosyl-L-methionine + Precorrin 5 <=> S-Adenosyl-homocysteine + Acetate + 2 H+ + Precorrin 6A in the cytosol. Precorrin 5 <=> Precorrin 6X (EC 2.1.1.152), encoded by TX73_RS10680. KEGG R05219.
- S-Adenosyl-L-methionine + Cobalt-precorrin 4 <=> S-Adenosyl-homocysteine + H+ + Cobalt-precorrin 5 in the cytosol. cobalt-precorrin-4 methyltransferase (EC 2.1.1.133), encoded by TX73_RS10615. KEGG R05810.
- S-Adenosyl-L-methionine + Precorrin 4 <=> S-Adenosyl-homocysteine + H+ + Precorrin 5 in the cytosol. S-adenosyl-L-methionine:precorrin-4 C11 methyltransferase (EC 2.1.1.133), encoded by TX73_RS10615. KEGG R05181.
- S-Adenosyl-L-methionine + Precorrin 3B <=> S-Adenosyl-homocysteine + 2 H+ + Precorrin 4 in the cytosol. S-Adenosyl-L-methionine:precorrin-3B C17-methyltransferase (EC 2.1.1.131), encoded by TX73_RS10635. KEGG R05180.
- S-Adenosyl-L-methionine + Cobalt-precorrin 3 <=> S-Adenosyl-homocysteine + Cobalt-precorrin 4 in the cytosol. precorrin-3B C17-methyltransferase (EC 2.1.1.131), encoded by TX73_RS10635. KEGG R05809.
- S-Adenosyl-L-methionine + Mg-protoporphyrin IX <=> S-Adenosyl-homocysteine + Mg-Protoporphyrin IX 13-monomethyl ester in the cytosol. S-adenosyl-L-methionine:magnesium-protoporphyrin-IX O-methyltransferase (EC 2.1.1.11), encoded by TX73_RS07880. KEGG R04237.
- NADPH + O2 + H+ + Mg-Protoporphyrin IX 13-monomethyl ester <=> H2O + NADP + 13(1)-Hydroxy-Mg-protoporphyrin IX 13-monomethyl ester in the cytosol. magnesium-protoporphyrin-IX 13-monomethyl ester,NADPH:oxygen oxidoreductase (hydroxylating) (EC 1.14.13.81), encoded by TX73_RS07910. KEGG R06265.
- NADPH + O2 + H+ + 13(1)-Hydroxy-Mg-protoporphyrin IX 13-monomethyl ester <=> 2 H2O + NADP + 13(1)-Oxo-Mg-protoporphyrin IX 13-monomethyl ester in the cytosol. magnesium-protoporphyrin-IX 13-monomethyl ester,NADPH:oxygen oxidoreductase (hydroxylating) (EC 1.14.13.81), encoded by TX73_RS07910. KEGG R06266.
- NADPH + O2 + 13(1)-Oxo-Mg-protoporphyrin IX 13-monomethyl ester <=> 2 H2O + NADP + Divinylprotochlorophyllide in the cytosol. magnesium-protoporphyrin-IX 13-monomethyl ester,NADPH:oxygen oxidoreductase (hydroxylating) (EC 1.14.13.81), encoded by TX73_RS07910. KEGG R06267.
- 2 H+ + Divinylprotochlorophyllide <=> Protochlorophyllide in the cytosol. rxn04158, encoded by TX73_RS08510. KEGG R06271.
- H2O + ATP + H+ + Protochlorophyllide <=> ADP + Phosphate + Chlorophyllide in the cytosol. ATP-dependent ferredoxin:protochlorophyllide-a 7,8-oxidoreductase (EC 1.18.-.-, 1.3.7.7), encoded by TX73_RS07860 or TX73_RS07865 or TX73_RS07875. KEGG R06282.
- H+ + Chlorophyllide + Phytyl diphosphate <=> PPi + Chlorophyll a in the cytosol. chlorophyllide-a:phytyl-diphosphate phytyltransferase (EC 2.5.1.62), encoded by TX73_RS07805. KEGG R06284.
- 2 5-Aminolevulinate => 2 H2O + H+ + Porphobilinogen in the cytosol. 5-aminolevulinate hydro-lyase (adding 5-aminolevulinate and cyclizing; porphobilinogen-forming) (EC 4.2.1.24), encoded by TX73_RS13855. KEGG R00036.
- H2O + 4 Porphobilinogen => 4 NH3 + Hydroxymethylbilane in the cytosol. porphobilinogen:(4-[2-carboxyethyl]-3-[carboxymethyl]pyrrol-2-yl)methyltransferase (hydrolysing) (EC 2.5.1.61, 4.3.1.8), encoded by TX73_RS07680. KEGG R00084.
- Hydroxymethylbilane <=> H2O + UroporphyrinogenIII in the cytosol. Hydroxymethylbilane hydro-lyase(cyclizing) (EC 4.2.1.75), encoded by TX73_RS01325. KEGG R03165.
- 4 H+ + UroporphyrinogenIII <=> 4 CO2 + CoproporphyrinogenIII in the cytosol. Uroporphyrinogen-III carboxy-lyase (EC 4.1.1.37), encoded by TX73_RS07700. KEGG R03197.
- 2 S-Adenosyl-L-methionine + CoproporphyrinogenIII <=> 2 CO2 + 2 L-Methionine + ProtoporphyrinogenIX + 2 5'-Deoxyadenosine in the cytosol. coproporphyrinogen-III:S-adenosyl-L-methionine oxidoreductase(decarboxylating) (EC 1.3.98.3, 1.3.99.22), encoded by TX73_RS08505. KEGG R06895.
- O2 + 2 H+ + CoproporphyrinogenIII <=> 2 H2O + 2 CO2 + ProtoporphyrinogenIX in the cytosol. Coproporphyrinogen:oxygen oxidoreductase(decarboxylating) (EC 1.3.3.3), encoded by TX73_RS07725. KEGG R03220.
- 3 O2 + 2 ProtoporphyrinogenIX => 6 H2O + 2 Protoporphyrin in the cytosol. Protoporphyrinogen-IX:oxygen oxidoreductase (EC 1.3.3.4), no gene assigned. KEGG R03222.
- H2O + ATP + Mg + Protoporphyrin <=> ADP + Phosphate + 3 H+ + Mg-protoporphyrin IX in the cytosol. Magnesium-protoporphyrin IX chelatase (EC 6.6.1.1), encoded by TX73_RS07685 or TX73_RS07870 or TX73_RS07690. KEGG R03877.
- Protoporphyrin + Fe2+ <=> Heme + 2 H+ in the cytosol. protoheme ferro-lyase (protoporphyrin-forming) (EC 4.99.1.1), encoded by TX73_RS04500. KEGG R00310.
- H2O + Heme + Farnesyldiphosphate <=> PPi + H+ + hemeO in the cytosol. protoheme IX farnesyltransferase (EC 2.5.1.-), encoded by TX73_RS04295. KEGG R07411.
- H+ + L-Threonine phosphate => CO2 + (R)-1-Aminopropan-2-yl phosphate in the cytosol. L-threonine-O-3-phosphate carboxy-lyase (EC 4.1.1.81), encoded by TX73_RS03720. KEGG R06530.
- ATP + (R)-1-Aminopropan-2-yl phosphate + Adenosylcobyric acid <=> ADP + Phosphate + H+ + Adenosyl cobinamide phosphate in the cytosol. adenosylcobyric acid:(R)-1-aminopropan-2-yl phosphate ligase (EC 6.3.1.10), encoded by TX73_RS03710. KEGG R06529.
- ATP + Adenosyl cobinamide <=> ADP + H+ + Adenosyl cobinamide phosphate in the cytosol. Adenosyl cobinamide kinase (EC 2.7.1.156), encoded by TX73_RS03685. KEGG R05221.
- GTP + Adenosyl cobinamide phosphate <=> PPi + H+ + Adenosylcobinamide-GDP in the cytosol. Adenosyl cobinamide phosphate guanyltransferase (EC 2.7.7.62), encoded by TX73_RS03685. KEGG R05222.
- alpha-Ribazole + Adenosylcobinamide-GDP <=> H+ + GMP + Calomide in the cytosol. Adenosylcobalamin 5'-phosphate synthase (EC 2.7.8.26), encoded by TX73_RS10670 and TX73_RS06415. KEGG R05223.
- GTP + Adenosyl cobinamide <=> GDP + H+ + Adenosyl cobinamide phosphate in the cytosol. rxn04413 (EC 2.7.1.156), encoded by TX73_RS03685. KEGG R06558.
- 2 H+ + Cobalt-precorrin 8 <=> Cobyrinate in the cytosol. precorrin-8X methylmutase (EC 5.4.1.2, 5.4.99.60), encoded by TX73_RS10645. KEGG R05814.
- 2 H2O + 2 ATP + 2 L-Glutamine + Cobyrinate <=> 2 ADP + 2 Phosphate + 2 L-Glutamate + 2 H+ + Cob(II)yrinate diamide in the cytosol. cobyrinate:L-glutamine amido-ligase (ADP-forming) (EC 6.3.5.11), encoded by TX73_RS20790. KEGG R05815.
- ATP + L-Glutamate + tRNA-Glu => PPi + AMP + H+ + L-Glutamyl-tRNA-Glu in the cytosol. L-Glutamate:tRNA(Glu) ligase (AMP-forming) (EC 6.1.1.17, 6.1.1.24), encoded by TX73_RS14820. KEGG R05578.
- 4 H2O + 4 ATP + 4 L-Glutamine + Adenosyl cobyrinate diamide <=> 4 ADP + 4 Phosphate + 4 L-Glutamate + 4 H+ + Adenosylcobyric acid in the cytosol. adenosylcobyric acid synthase (glutamine-hydrolysing) (EC 6.3.5.10), encoded by TX73_RS10675 and TX73_RS03705. KEGG R05225.
- ATP + 1-Aminopropan-2-ol + Adenosylcobyric acid <=> ADP + Phosphate + H+ + Adenosyl cobinamide in the cytosol. adenosylcobyric acid:(R)-1-aminopropan-2-ol ligase (ADP-forming) (EC 6.3.1.10), encoded by TX73_RS03710. KEGG R07302.
- ATP + H+ + Cobinamide <=> Triphosphate + Adenosyl cobinamide in the cytosol. ATP:cobinamide Cobeta-adenosyltransferase (EC 2.5.1.17), encoded by TX73_RS03700. KEGG R07268.
- ATP + H+ + Cob(I)yrinate diamide <=> Triphosphate + Adenosyl cobyrinate diamide in the cytosol. ATP:cob(I)yrinic acid-a,c-diamide Cobeta-adenosyltransferase (EC 2.5.1.17), encoded by TX73_RS03700. KEGG R05220.
- H2O + ATP + Co2+ + Hydrogenobyrinate diamide <=> ADP + Phosphate + 2 H+ + Cob(II)yrinate diamide in the cytosol. hydrogenobyrinic-acid-a,c-diamide:cobalt cobalt-ligase (ADP-forming) (EC 6.6.1.2), encoded by TX73_RS02585 or TX73_RS02575. KEGG R05227.
- FMNH2 + 2 Cob(II)yrinate diamide <=> FMN + 3 H+ + 2 Cob(I)yrinate diamide in the cytosol. cob(II)yrinic acid-a,c-diamide:FMN oxidoreductase (EC 1.16.8.1), encoded by TX73_RS03670. KEGG R05218.
- Nicotinate ribonucleotide + Dimethylbenzimidazole <=> H+ + Niacin + alpha-Ribazole 5'-phosphate in the cytosol. Nicotinate-nucleotide:dimethylbenzimidazole phospho-D-ribosyltransferase (EC 2.4.2.21), encoded by TX73_RS10665 and TX73_RS03675. KEGG R04148.
- H2O + alpha-Ribazole 5'-phosphate => Phosphate + alpha-Ribazole in the cytosol. alpha-ribazole 5-phosphate phosphatase (EC 3.1.3.73), encoded by TX73_RS05095. KEGG R04594.
- 2 H+ + Siroheme <=> Sirohydrochlorin + Fe2+ in the cytosol. S-Adenosyl-L-methionine:uroporphyrin-III C-methyltransferase (EC 4.99.1.4), encoded by TX73_RS21510. KEGG R02864.
- O2 + 4 H+ + 4 Fe2+ <=> 2 H2O + 4 fe3 in the cytosol. Fe(II):oxygen oxidoreductase (EC 1.16.3.1), encoded by TX73_RS06505 and TX73_RS14070. KEGG R00078.
- 3 H+ + Precorrin 8 <=> Hydrogenobyrinate in the cytosol. Precorrin 8X 11,12-methylmutase (EC 5.4.1.2, 5.4.99.61), encoded by TX73_RS10645. KEGG R05177.
- NAD + Precorrin 2 => NADH + 2 H+ + Sirohydrochlorin in the cytosol. S-Adenosyl-L-methionine:uroporphyrin-III C-methyltransferase (EC 1.3.1.76), no gene assigned. KEGG R03947.